Pentose and glucuronate interconversions in Enterococcus faecalis SF21520
Subsystem of AGORA2 Enterococcus faecalis SF21520, a genome-scale metabolic model of Enterococcus faecalis SF21520, version 2.01. It holds 7 reactions and 9 genes.

1. L-arabinitol:NADP oxidoreductase (ABTOXy), EC 1.1.1.21
   L-arabinitol + NADP+ <-> L-arabinose + H+ + NADPH  (cytosol)
   Genes: WQ3_RS07535 or WQ3_RS10050
   MetaNetX MNXR757

2. D-mannonate hydrolyase (MNNH), EC 4.2.1.8
   D-Mannonate -> 2-Dehydro-3-deoxy-D-gluconate + H2O  (cytosol)
   Genes: WQ3_RS18975
   MetaNetX MNXR3617

3. 2-dehydro-3-deoxygluconokinase (DDGLK), EC 2.7.1.178, 2.7.1.45
   2-Dehydro-3-deoxy-D-gluconate + ATP -> 2-Dehydro-3-deoxy-D-gluconate 6-phosphate + ADP + H+  (cytosol)
   Genes: WQ3_RS06635 or WQ3_RS14880

4. L-ribulose-5-phosphate 3-epimerase (RB5PE), EC 5.1.3.22, 5.-.-.-
   L-Ribulose 5-phosphate <-> L-Xylulose 5-phosphate  (cytosol)
   Genes: 1169313.3.2847_38.peg
   MetaNetX MNXR5347

5. L-ribulose-phosphate 4-epimerase (RBP4E), EC 5.1.3.4
   L-Ribulose 5-phosphate <-> D-xylulose 5-phosphate(2-)  (cytosol)
   Genes: WQ3_RS10020
   MetaNetX MNXR4588

6. Rhamnulokinase (RMK2), EC 2.7.1.5
   ATP + L-xylulose <-> ADP + H+ + L-Xylulose 1-phosphate  (cytosol)
   Genes: WQ3_RS06675
   MetaNetX MNXR73818

7. xylose isomerase (XYLI1), EC 5.3.1.5
   aldehydo-D-xylose <-> D-xylulose  (cytosol)
   Genes: WQ3_RS07170
   MetaNetX MNXR93714

Genes: WQ3_RS07535, WQ3_RS10050, WQ3_RS06635, WQ3_RS14880, WQ3_RS18975, 1169313.3.2847_38.peg, WQ3_RS10020, WQ3_RS06675, WQ3_RS07170